Arginine and proline metabolism in Erysipelotrichaceae nov ERR2221230
Subsystem of AGORA2 Erysipelotrichaceae nov ERR2221230, a genome-scale metabolic model of Erysipelotrichaceae nov ERR2221230, version 2.01. It holds 13 reactions and 25 genes.

1. 5-deoxyadenosine nuclosidase (5DOAN)
   5-Deoxyadenosine + H2O -> 5-deoxyribose + Adenine  (cytosol)

2. acetylornithine transaminase (ACOTA), EC 2.6.1.11
   N(2)-acetyl-L-ornithine + 2-Oxoglutarate <-> 2-acetamido-5-oxopentanoate + L-glutamate  (cytosol)
   Genes: ERR2221230.contigs.RAST.CDS.4155

3. glutamate 5-kinase (GLU5K), EC 2.7.2.11
   ATP + L-glutamate -> ADP + L-Glutamate 5-phosphate  (cytosol)
   Genes: ERR2221230.contigs.RAST.CDS.3411

4. Glutamate-5-semialdehyde dehydrogenase, reversible (G5SDr), EC 1.2.1.41
   L-Glutamate 5-phosphate + H+ + NADPH <-> L-Glutamate 5-semialdehyde + NADP+ + phosphate  (cytosol)
   Genes: ERR2221230.contigs.RAST.CDS.3410

5. ornithine transacetylase (ORNTAC), EC 2.3.1.35
   N(2)-acetyl-L-ornithine + L-glutamate <-> N-acetyl-L-glutamate(2-) + Ornithine  (cytosol)
   Genes: ERR2221230.contigs.RAST.CDS.4153

6. acetylglutamate kinase (ACGK), EC 2.7.2.8
   N-acetyl-L-glutamate(2-) + ATP -> N-acetyl-L-gamma-glutamyl phosphate(3-) + ADP  (cytosol)
   Genes: ERR2221230.contigs.RAST.CDS.4154

7. L-Erythro-4-Hydroxyglutamate:2-Oxoglutarate Aminotransferase (EHGLAT), EC 2.6.1.1
   2-Oxoglutarate + erythro-4-hydroxy-L-glutamate(1-) -> 4-hydroxy-2-oxoglutarate(2-) + L-glutamate  (cytosol)
   Genes: ERR2221230.contigs.RAST.CDS.770 or ERR2221230.contigs.RAST.CDS.3934 or ERR2221230.contigs.RAST.CDS.2316 or ERR2221230.contigs.RAST.CDS.1861 or ERR2221230.contigs.RAST.CDS.2416 or ERR2221230.contigs.RAST.CDS.1011

8. 2-dehydro-3-deoxy-phosphogluconate aldolase (DDPGA), EC 4.1.2.14
   4-hydroxy-2-oxoglutarate(2-) <-> glyoxylate + Pyruvate  (cytosol)
   Genes: (ERR2221230.contigs.RAST.CDS.1576 or ERR2221230.contigs.RAST.CDS.2246 or ERR2221230.contigs.RAST.CDS.2826 or ERR2221230.contigs.RAST.CDS.1346 or ERR2221230.contigs.RAST.CDS.166 or ERR2221230.contigs.RAST.CDS.359) and (ERR2221230.contigs.RAST.CDS.1576 or ERR2221230.contigs.RAST.CDS.2246 or ERR2221230.contigs.RAST.CDS.2826 or ERR2221230.contigs.RAST.CDS.1346 or ERR2221230.contigs.RAST.CDS.359 or ERR2221230.contigs.RAST.CDS.166)

9. methylthioadenosine nucleosidase (MTAN), EC 3.2.2.16
   5-Methylthioadenosine + H2O -> 5-Methylthio-D-ribose + Adenine  (cytosol)
   Genes: (ERR2221230.contigs.RAST.CDS.2411 or ERR2221230.contigs.RAST.CDS.3832 or ERR2221230.contigs.RAST.CDS.1497) and (ERR2221230.contigs.RAST.CDS.2411 or ERR2221230.contigs.RAST.CDS.3832 or ERR2221230.contigs.RAST.CDS.1497)

10. 5-methylthioribose kinase (MTRK), EC 2.7.1.100
   5-Methylthio-D-ribose + ATP -> 5-Methylthio-5-deoxy-D-ribose 1-phosphate + ADP + H+  (cytosol)
   Genes: ERR2221230.contigs.RAST.CDS.2941

11. 5-Methylthioribose-1-Phosphate Isomerase (MTRI), EC 5.3.1.23
   5-Methylthio-5-deoxy-D-ribose 1-phosphate <-> 5-Methylthio-5-deoxy-D-ribulose 1-phosphate  (cytosol)
   Genes: ERR2221230.contigs.RAST.CDS.2942 or ERR2221230.contigs.RAST.CDS.2345

12. L-ProlineNADP+ 5-oxidoreductase (P5CRyr), EC 1.5.1.2
   NADP+ + L-proline <-> 1-Pyrroline-5-carboxylate + 2 H+ + NADPH  (cytosol)
   Genes: ERR2221230.contigs.RAST.CDS.3420 or ERR2221230.contigs.RAST.CDS.466

13. L-ProlineNAD+ 5-Oxidoreductase (PRO1x), EC 1.5.1.2, 1.5.99.8
   NAD+ + L-proline -> 1-Pyrroline-5-carboxylate + 2 H+ + NADH  (cytosol)
   Genes: ERR2221230.contigs.RAST.CDS.466 or ERR2221230.contigs.RAST.CDS.3420